Cardiolipin Biosynthesis CL(18:4(6Z,9Z,12Z,15Z)/18:1(9Z)/16:1(9Z)/20:4(5Z,8Z,11Z,14Z)) (SMP0297760)

Organism: Mus musculus
Category: Metabolite Pathway / Metabolic

Summary
Cardiolipin (CL) is an important component of the inner mitochondrial membrane where it constitutes about 20% of the total lipid composition. It is essential for the optimal function of numerous enzymes that are involved in mitochondrial energy metabolism (Wikipedia). Cardiolipin biosynthesis occurs mainly in the mitochondria, but there also exists an alternative synthesis route for CDP-diacylglycerol that takes place in the endoplasmic reticulum. This second route may supplement this pathway. All membrane-localized enzymes are coloured dark green in the image. First, dihydroxyacetone phosphate (or glycerone phosphate) from glycolysis is used by the cytosolic enzyme glycerol-3-phosphate dehydrogenase [NAD(+)] to synthesize sn-glycerol 3-phosphate. Second, the mitochondrial outer membrane enzyme glycerol-3-phosphate acyltransferase esterifies an acyl-group to the sn-1 position of sn-glycerol 3-phosphate to form 1-acyl-sn-glycerol 3-phosphate (lysophosphatidic acid or LPA). Third, the enzyme 1-acyl-sn-glycerol-3-phosphate acyltransferase converts LPA into phosphatidic acid (PA or 1,2-diacyl-sn-glycerol 3-phosphate) by esterifying an acyl-group to the sn-2 position of the glycerol backbone. PA is then transferred to the inner mitochondrial membrane to continue cardiolipin synthesis. Fourth, magnesium-dependent phosphatidate cytidylyltransferase catalyzes the conversion of PA into CDP-diacylglycerol. Fifth, CDP-diacylglycerol--glycerol-3-phosphate 3-phosphatidyltransferase synthesizes phosphatidylglycerophosphate (PGP). Sixth, phosphatidylglycerophosphatase and protein-tyrosine phosphatase dephosphorylates PGP to form phosphatidylglycerol (PG). Last, cardiolipin synthase catalyzes the synthesis of cardiolipin by transferring a phosphatidyl group from a second CDP-diacylglycerol to PG. It requires a divalent metal cation cofactor.

Reactions among these elements
1. Dihydroxyacetone phosphate + NADH => Glycerol 3-phosphate + NAD; catalyst: Glycerol-3-phosphate dehydrogenase [NAD(+)], cytoplasmic (Gpd1)
2. Stearidonoyl-CoA + Glycerol 3-phosphate => Coenzyme A + LysoPA(18:4(6Z,9Z,12Z,15Z)/0:0); catalyst: Glycerol-3-phosphate acyltransferase (Gpam)

Proteins
Glycerol-3-phosphate dehydrogenase [NAD(+)], cytoplasmic (Gpd1, P13707); Glycerol-3-phosphate dehydrogenase [NAD(+)], cytoplasmic (Gpd1, Q5DTS5); 1-Acyl-sn-glycerol-3-phosphate acyltransferase epsilon (Agpat5, Q9D1E8); 1-acyl-sn-glycerol-3-phosphate acyltransferase epsilon (Agpat5, Q8CGN6); Phosphatidate cytidylyltransferase 2 (Cds2, Q99L43); Phosphatidate cytidylyltransferase 2 (Cds2, Q6NSU1); CDP-diacylglycerol--glycerol-3-phosphate 3-phosphatidyltransferase, mitochondrial (Pgs1, Q8BHF7); CDP-diacylglycerol--glycerol-3-phosphate 3-phosphatidyltransferase, mitochondrial (Pgs1, Q8R4R7); Phosphatidylglycerophosphatase and protein-tyrosine phosphatase 1 (Ptpmt1, Q66GT5); Phosphatidylglycerophosphatase and protein-tyrosine phosphatase 1 (Ptpmt1, Q9D622); Glycerol-3-phosphate acyltransferase; Cardiolipin synthase

Genes in the diagram
Gpam, Crls1

Metabolites
CDP-DG(16:1(9Z)/20:4(5Z,8Z,11Z,14Z)); Coenzyme A; Cytidine monophosphate; Cytidine triphosphate; Dihydroxyacetone phosphate; Glycerol 3-phosphate; Hydrogen Ion; LysoPA(18:4(6Z,9Z,12Z,15Z)/0:0); NAD; NADH; Oleoyl-CoA; PA(18:4(6Z,9Z,12Z,15Z)/18:1(9Z)); PG(16:0/16:0); Phosphate; Pyrophosphate; Stearidonoyl-CoA; Water

References
PMID 3027100, PMID 3755721, PMID 3015943, PMID 1721057, PMID 16682971, PMID 16141072